One subsystem of B22L (wtscott31/megasphaera-mjr8396c-gem), a genome-scale metabolic model of an organism or community that the file does not name: 3 reactions and 2 genes.

reaction | equation | compartment | EC | gene rule | PMID
Xylitol:NAD+ 2-oxidoreductase (D-xylulose-forming) | NAD + Xylitol <-> H+ + NADH + D-Lyxulose | cytosol | 1.1.1.9 | NZ_CP007443_1_326 | -
ATP:D-xylulose 5-phosphotransferase | ATP + D-Lyxulose -> H+ + ADP + D-Xylulose5-phosphate | cytosol | 2.7.1.17 | NZ_CP007443_1_440 | -
xylitol:NAD oxidoreductase | NAD + Xylitol <-> H+ + NADH + L-Lyxulose | cytosol | 1.1.1.9 | NZ_CP007443_1_326 | -

Genes: NZ_CP007443_1_440, NZ_CP007443_1_326

Subsystem: xylitol degradation